Transport in an organism or community that the file does not name (part 13 of 35)
Subsystem of ME_matrix_GlcAer_WT (opencobra/cobratoolbox), a genome-scale metabolic model of an organism or community that the file does not name. It holds 11948 reactions.
The model file names no subsystems; reactions are grouped by the subsystem or pathway that their identifiers have in BiGG, VMH, KEGG or MetaCyc, so a group may be only a fragment of its pathway.

4792. b3317_maturation2
   b3317_def_map_cplx + 2 H2O -> Def_mono_inact + Map_mono_inact + b3317 [mitochondrion] + for + met-L

4793. b3317_fold_spon
   b3317 [mitochondrion] -> RplB_mono

4794. b3318_maturation1
   Def_mono + b3318 [aa] <-> b3318_def_cplx

4795. b3318_maturation2
   b3318_def_cplx + H2O -> Def_mono_inact + b3318 [mitochondrion] + for

4796. b3318_fold_spon
   b3318 [mitochondrion] -> RplW_mono

4797. b3319_maturation1
   Def_mono + b3319 [aa] <-> b3319_def_cplx

4798. b3319_maturation2
   b3319_def_cplx + H2O -> Def_mono_inact + b3319 [mitochondrion] + for

4799. b3319_fold_spon
   b3319 [mitochondrion] -> RplD_mono

4800. b3320_maturation1
   Def_mono + b3320 [aa] <-> b3320_def_cplx

4801. b3320_maturation2
   b3320_def_cplx + H2O -> Def_mono_inact + b3320 [mitochondrion] + for

4802. b3320_fold_spon
   b3320 [mitochondrion] -> RplC_mono

4803. b3321_maturation1
   Def_mono + b3321 [aa] <-> b3321_def_cplx

4804. b3321_maturation2
   b3321_def_cplx + H2O -> Def_mono_inact + b3321 [mitochondrion] + for

4805. b3321_fold_spon
   b3321 [mitochondrion] -> RpsJ_mono

4806. b3339_maturation1
   Def_mono + Map_mono + b3339 [aa] <-> b3339_def_map_cplx

4807. b3339_maturation2
   b3339_def_map_cplx + 2 H2O -> Def_mono_inact + Map_mono_inact + b3339 [mitochondrion] + for + met-L

4808. b3339_fold_KJE_1
   DnaJ_dim + DnaK_mono.ATP + b3339 [mitochondrion] <-> b3339_m_DnaKJ_complex

4809. b3339_fold_spon
   b3339 [mitochondrion] -> TufA_mono

4810. EF-TU_FORM1a
   AcT_EF-TU + TufA_mono + Acetyl-CoA -> AcT_EF-TU_cplx [a]

4811. EF-TU_FORM2a
   AcT_EF-TU_cplx [a] -> AcT_EF-TU_inact + CoA + pEF-TU_ac [a]

4812. EF-TU_FORM3a
   MeT_EF-TU + amet + pEF-TU_ac [a] -> MeT_EF-TU_cplx [a]

4813. EF-TU_FORM4a
   MeT_EF-TU_cplx [a] -> MeT_EF-TU_inact + S-Adenosyl-L-homocysteine + H+ + pEF-TU_me [a]

4814. EF-TU_FORM5a
   GTP C10H12N5O14P3 + H2O + mg2 + pEF-TU_me [a] -> EF-Tu.GDP + H+ + Phosphate

4815. b3340_maturation1
   Def_mono + Map_mono + b3340 [aa] <-> b3340_def_map_cplx

4816. b3340_maturation2
   b3340_def_map_cplx + 2 H2O -> Def_mono_inact + Map_mono_inact + b3340 [mitochondrion] + for + met-L

4817. b3340_fold_GroEL/ES_1
   GroEL.(7)ADP.cisGroES + 7 ATP C10H12N5O13P3 + b3340 [mitochondrion] + transGroES_hepta -> 7 ADP C10H12N5O10P2 + b3340_m_GroEL.(7)ATP.transGroES + cisGroES_hepta

4818. b3340_fold_KJE_1
   DnaJ_dim + DnaK_mono.ATP + b3340 [mitochondrion] <-> b3340_m_DnaKJ_complex

4819. b3340_fold_spon
   b3340 [mitochondrion] -> FusA_mono

4820. b3341_maturation1
   Def_mono + Map_mono + b3341 [aa] <-> b3341_def_map_cplx

4821. b3341_maturation2
   b3341_def_map_cplx + 2 H2O -> Def_mono_inact + Map_mono_inact + b3341 [mitochondrion] + for + met-L

4822. b3341_fold_spon
   b3341 [mitochondrion] -> RpsG_mono

4823. b3342_maturation1
   Def_mono + Map_mono + b3342 [aa] <-> b3342_def_map_cplx

4824. b3342_maturation2
   b3342_def_map_cplx + 2 H2O -> Def_mono_inact + Map_mono_inact + b3342 [mitochondrion] + for + met-L

4825. b3342_fold_spon
   b3342 [mitochondrion] -> RpsL_mono

4826. b3343_maturation1
   Def_mono + Map_mono + b3343 [aa] <-> b3343_def_map_cplx

4827. b3343_maturation2
   b3343_def_map_cplx + 2 H2O -> Def_mono_inact + Map_mono_inact + b3343 [mitochondrion] + for + met-L

4828. b3343_fold_spon
   b3343 [mitochondrion] -> YheL_mono

4829. b3344_maturation1
   Def_mono + Map_mono + b3344 [aa] <-> b3344_def_map_cplx

4830. b3344_maturation2
   b3344_def_map_cplx + 2 H2O -> Def_mono_inact + Map_mono_inact + b3344 [mitochondrion] + for + met-L

4831. b3344_fold_spon
   b3344 [mitochondrion] -> YheM_mono

4832. b3345_maturation1
   Def_mono + Map_mono + b3345 [aa] <-> b3345_def_map_cplx

4833. b3345_maturation2
   b3345_def_map_cplx + 2 H2O -> Def_mono_inact + Map_mono_inact + b3345 [mitochondrion] + for + met-L

4834. b3345_fold_spon
   b3345 [mitochondrion] -> YheN_mono

4835. b3346_maturation1
   Def_mono + Map_mono + b3346 [aa] <-> b3346_def_map_cplx

4836. b3346_maturation2
   b3346_def_map_cplx + 2 H2O -> Def_mono_inact + Map_mono_inact + b3346 [mitochondrion] + for + met-L

4837. b3346_fold_spon
   b3346 [mitochondrion] -> YheO_mono

4838. b3350_maturation1
   Def_mono + Map_mono + b3350 [aa] <-> b3350_def_map_cplx

4839. b3350_maturation2
   b3350_def_map_cplx + 2 H2O -> Def_mono_inact + Map_mono_inact + b3350 [mitochondrion] + for + met-L

4840. b3350_fold_spon
   b3350 [mitochondrion] -> KefB_mono

4841. Kt3pp_KefB_A
   KefB_mono + H+ [compartment p] + k -> KefB_k_cplx

4842. b3351_maturation1
   Def_mono + Map_mono + b3351 [aa] <-> b3351_def_map_cplx

4843. b3351_maturation2
   b3351_def_map_cplx + 2 H2O -> Def_mono_inact + Map_mono_inact + b3351 [mitochondrion] + for + met-L

4844. b3351_fold_spon
   b3351 [mitochondrion] -> KefG_mono

4845. b3359_maturation1
   Def_mono + Map_mono + b3359 [aa] <-> b3359_def_map_cplx

4846. b3359_maturation2
   b3359_def_map_cplx + 2 H2O -> Def_mono_inact + Map_mono_inact + b3359 [mitochondrion] + for + met-L

4847. b3359_fold_spon
   b3359 [mitochondrion] -> ArgD_mono

4848. b3360_maturation1
   Def_mono + Map_mono + b3360 [aa] <-> b3360_def_map_cplx

4849. b3360_maturation2
   b3360_def_map_cplx + 2 H2O -> Def_mono_inact + Map_mono_inact + b3360 [mitochondrion] + for + met-L

4850. b3360_fold_spon
   b3360 [mitochondrion] -> PabA_mono

4851. b3361_maturation1
   Def_mono + Map_mono + b3361 [aa] <-> b3361_def_map_cplx

4852. b3361_maturation2
   b3361_def_map_cplx + 2 H2O -> Def_mono_inact + Map_mono_inact + b3361 [mitochondrion] + for + met-L

4853. b3361_fold_spon
   b3361 [mitochondrion] -> Fic_mono

4854. b3362_maturation1
   Def_mono + Map_mono + b3362 [aa] <-> b3362_def_map_cplx

4855. b3362_maturation2
   b3362_def_map_cplx + 2 H2O -> Def_mono_inact + Map_mono_inact + b3362 [mitochondrion] + for + met-L

4856. b3362_fold_spon
   b3362 [mitochondrion] -> YhfG_mono

4857. b3365_maturation1
   Def_mono + Map_mono + b3365 [aa] <-> b3365_def_map_cplx

4858. b3365_maturation2
   b3365_def_map_cplx + 2 H2O -> Def_mono_inact + Map_mono_inact + b3365 [mitochondrion] + for + met-L

4859. b3365_fold_spon
   b3365 [mitochondrion] -> NirB_mono

4860. b3366_maturation1
   Def_mono + Map_mono + b3366 [aa] <-> b3366_def_map_cplx

4861. b3366_maturation2
   b3366_def_map_cplx + 2 H2O -> Def_mono_inact + Map_mono_inact + b3366 [mitochondrion] + for + met-L

4862. b3366_fold_spon
   b3366 [mitochondrion] -> NirD_mono

4863. b3367_maturation1
   Def_mono + Map_mono + b3367 [aa] <-> b3367_def_map_cplx

4864. b3367_maturation2
   b3367_def_map_cplx + 2 H2O -> Def_mono_inact + Map_mono_inact + b3367 [mitochondrion] + for + met-L

4865. b3367_fold_spon
   b3367 [mitochondrion] -> NirC_mono

4866. NirC_export[p]
   NirC_mono -> NirC_mono [compartment p]

4867. NO2t2rpp_NirC[p]_A
   H+ [compartment p] + no2 [compartment p] + NirC_mono [compartment p] -> NirC_no2[p]_cplx

4868. NO2t2rpp_NirC[p]_E
   H+ + no2 + NirC_mono [compartment p] -> NirC_no2_cplx_R

4869. DM_NirC_mono[p]
   NirC_mono [compartment p] + DM_NirC_mono[p]_ProtM_min_slack + 100000 DM_NirC_mono[p]_ProtM_max_slack ->

4870. b3368_maturation1
   Def_mono + b3368 [aa] <-> b3368_def_cplx

4871. b3368_maturation2
   b3368_def_cplx + H2O -> Def_mono_inact + b3368 [mitochondrion] + for

4872. b3368_fold_spon
   b3368 [mitochondrion] -> CysG_mono

4873. b3370_maturation1
   Def_mono + Map_mono + b3370 [aa] <-> b3370_def_map_cplx

4874. b3370_maturation2
   b3370_def_map_cplx + 2 H2O -> Def_mono_inact + Map_mono_inact + b3370 [mitochondrion] + for + met-L

4875. b3370_fold_spon
   b3370 [mitochondrion] -> FrlA_mono

4876. FrlA_export[p]
   FrlA_mono -> FrlA_mono [compartment p]

4877. FRULYSt2pp_FrlA[p]_A
   frulys [compartment p] + H+ [compartment p] + FrlA_mono [compartment p] -> FrlA_frulys[p]_cplx

4878. PSCLYSt2pp_FrlA[p]_A
   H+ [compartment p] + psclys [compartment p] + FrlA_mono [compartment p] -> FrlA_psclys[p]_cplx

4879. DM_FrlA_mono[p]
   FrlA_mono [compartment p] + DM_FrlA_mono[p]_ProtM_min_slack + 100000 DM_FrlA_mono[p]_ProtM_max_slack ->

4880. b3371_maturation1
   Def_mono + Map_mono + b3371 [aa] <-> b3371_def_map_cplx

4881. b3371_maturation2
   b3371_def_map_cplx + 2 H2O -> Def_mono_inact + Map_mono_inact + b3371 [mitochondrion] + for + met-L

4882. b3371_fold_spon
   b3371 [mitochondrion] -> FrlB_mono

4883. b3374_maturation1
   Def_mono + Map_mono + b3374 [aa] <-> b3374_def_map_cplx

4884. b3374_maturation2
   b3374_def_map_cplx + 2 H2O -> Def_mono_inact + Map_mono_inact + b3374 [mitochondrion] + for + met-L

4885. b3374_fold_spon
   b3374 [mitochondrion] -> FrlD_mono

4886. b3375_maturation1
   Def_mono + Map_mono + b3375 [aa] <-> b3375_def_map_cplx

4887. b3375_maturation2
   b3375_def_map_cplx + 2 H2O -> Def_mono_inact + Map_mono_inact + b3375 [mitochondrion] + for + met-L

4888. b3375_fold_spon
   b3375 [mitochondrion] -> FrlR_mono

4889. b3376_maturation1
   Def_mono + Map_mono + b3376 [aa] <-> b3376_def_map_cplx

4890. b3376_maturation2
   b3376_def_map_cplx + 2 H2O -> Def_mono_inact + Map_mono_inact + b3376 [mitochondrion] + for + met-L

4891. b3376_fold_spon
   b3376 [mitochondrion] -> YhfS_mono

4892. b3377_maturation1
   Def_mono + Map_mono + b3377 [aa] <-> b3377_def_map_cplx

4893. b3377_maturation2
   b3377_def_map_cplx + 2 H2O -> Def_mono_inact + Map_mono_inact + b3377 [mitochondrion] + for + met-L

4894. b3377_fold_spon
   b3377 [mitochondrion] -> YhfT_mono

4895. b3378_maturation1
   Def_mono + Map_mono + b3378 [aa] <-> b3378_def_map_cplx

4896. b3378_maturation2
   b3378_def_map_cplx + 2 H2O -> Def_mono_inact + Map_mono_inact + b3378 [mitochondrion] + for + met-L

4897. b3378_fold_spon
   b3378 [mitochondrion] -> YhfU_mono

4898. b3379_maturation1
   Def_mono + b3379 [aa] <-> b3379_def_cplx

4899. b3379_maturation2
   b3379_def_cplx + H2O -> Def_mono_inact + b3379 [mitochondrion] + for

4900. b3379_fold_spon
   b3379 [mitochondrion] -> Php_mono

4901. b3380_maturation1
   Def_mono + Map_mono + b3380 [aa] <-> b3380_def_map_cplx

4902. b3380_maturation2
   b3380_def_map_cplx + 2 H2O -> Def_mono_inact + Map_mono_inact + b3380 [mitochondrion] + for + met-L

4903. b3380_fold_spon
   b3380 [mitochondrion] -> YhfW_mono

4904. b3381_maturation1
   Def_mono + Map_mono + b3381 [aa] <-> b3381_def_map_cplx

4905. b3381_maturation2
   b3381_def_map_cplx + 2 H2O -> Def_mono_inact + Map_mono_inact + b3381 [mitochondrion] + for + met-L

4906. b3381_fold_spon
   b3381 [mitochondrion] -> YhfX_mono

4907. b3384_maturation1
   Def_mono + Map_mono + b3384 [aa] <-> b3384_def_map_cplx

4908. b3384_maturation2
   b3384_def_map_cplx + 2 H2O -> Def_mono_inact + Map_mono_inact + b3384 [mitochondrion] + for + met-L

4909. b3384_fold_KJE_1
   DnaJ_dim + DnaK_mono.ATP + b3384 [mitochondrion] <-> b3384_m_DnaKJ_complex

4910. b3384_fold_spon
   b3384 [mitochondrion] -> TrpS_mono

4911. b3385_maturation1
   Def_mono + Map_mono + b3385 [aa] <-> b3385_def_map_cplx

4912. b3385_maturation2
   b3385_def_map_cplx + 2 H2O -> Def_mono_inact + Map_mono_inact + b3385 [mitochondrion] + for + met-L

4913. b3385_fold_spon
   b3385 [mitochondrion] -> Gph_mono

4914. b3386_maturation1
   Def_mono + Map_mono + b3386 [aa] <-> b3386_def_map_cplx

4915. b3386_maturation2
   b3386_def_map_cplx + 2 H2O -> Def_mono_inact + Map_mono_inact + b3386 [mitochondrion] + for + met-L

4916. b3386_fold_spon
   b3386 [mitochondrion] -> Rpe_mono

4917. b3387_maturation1
   Def_mono + Map_mono + b3387 [aa] <-> b3387_def_map_cplx

4918. b3387_maturation2
   b3387_def_map_cplx + 2 H2O -> Def_mono_inact + Map_mono_inact + b3387 [mitochondrion] + for + met-L

4919. b3387_fold_spon
   b3387 [mitochondrion] -> Dam_mono

4920. b3388_maturation1
   Def_mono + Map_mono + b3388 [aa] <-> b3388_def_map_cplx

4921. b3388_maturation2
   b3388_def_map_cplx + 2 H2O -> Def_mono_inact + Map_mono_inact + b3388 [mitochondrion] + for + met-L

4922. b3388_fold_spon
   b3388 [mitochondrion] -> DamX_mono

4923. b3389_maturation1
   Def_mono + Map_mono + b3389 [aa] <-> b3389_def_map_cplx

4924. b3389_maturation2
   b3389_def_map_cplx + 2 H2O -> Def_mono_inact + Map_mono_inact + b3389 [mitochondrion] + for + met-L

4925. b3389_fold_spon
   b3389 [mitochondrion] -> AroB_mono

4926. b3390_maturation1
   Def_mono + Map_mono + b3390 [aa] <-> b3390_def_map_cplx

4927. b3390_maturation2
   b3390_def_map_cplx + 2 H2O -> Def_mono_inact + Map_mono_inact + b3390 [mitochondrion] + for + met-L

4928. b3390_fold_GroEL/ES_1
   GroEL.(7)ADP.cisGroES + 7 ATP C10H12N5O13P3 + b3390 [mitochondrion] + transGroES_hepta -> 7 ADP C10H12N5O10P2 + b3390_m_GroEL.(7)ATP.transGroES + cisGroES_hepta

4929. b3390_fold_KJE_1
   DnaJ_dim + DnaK_mono.ATP + b3390 [mitochondrion] <-> b3390_m_DnaKJ_complex

4930. b3396_maturation1
   Def_mono + Map_mono + b3396 [aa] <-> b3396_def_map_cplx

4931. b3396_maturation2
   b3396_def_map_cplx + 2 H2O -> Def_mono_inact + Map_mono_inact + b3396 [mitochondrion] + for + met-L

4932. b3396_fold_spon
   b3396 [mitochondrion] -> MrcA_mono

4933. MrcA_export[p]
   MrcA_mono -> MrcA_mono [compartment p]

4934. MCTP1App_MrcA[p]_A
   Two linked disacharide pentapeptide murein units (uncrosslinked, middle of chain) [compartment p] + MrcA_mono [compartment p] -> MrcA_murein5p5p[p]_cplx

4935. MCTP1Bpp_MrcA[p]_A
   Two linked disacharide pentapeptide murein units (uncrosslinked, middle of chain) [compartment p] + MrcA_mono [compartment p] -> MrcA_murein5p5p[p]_cplx_2

4936. MCTP2App_MrcA[p]_A
   Three linked disacharide pentapeptide murein units (uncrosslinked, middle of chain) [compartment p] + MrcA_mono [compartment p] -> MrcA_murein5p5p5p[p]_cplx

4937. DM_MrcA_mono[p]
   MrcA_mono [compartment p] + DM_MrcA_mono[p]_ProtM_min_slack + 100000 DM_MrcA_mono[p]_ProtM_max_slack ->

4938. MPTG2_MrcA_A
   MrcA_mono + Two linked disacharide pentapeptide murein units (uncrosslinked, middle of chain) [compartment p] + Undecaprenyl-diphospho-N-acetylmuramoyl-(N-acetylglucosamine)-L-ala-D-glu-meso-2,6-diaminopimeloyl-D-ala-D-ala -> MrcA_uaagmda_cplx_2

4939. b3397_maturation1
   Def_mono + Map_mono + b3397 [aa] <-> b3397_def_map_cplx

4940. b3397_maturation2
   b3397_def_map_cplx + 2 H2O -> Def_mono_inact + Map_mono_inact + b3397 [mitochondrion] + for + met-L

4941. b3397_fold_spon
   b3397 [mitochondrion] -> NudE_mono

4942. b3403_maturation1
   Def_mono + b3403 [aa] <-> b3403_def_cplx

4943. b3403_maturation2
   b3403_def_cplx + H2O -> Def_mono_inact + b3403 [mitochondrion] + for

4944. b3403_fold_spon
   b3403 [mitochondrion] -> Pck_mono

4945. b3406_maturation1
   Def_mono + b3406 [aa] <-> b3406_def_cplx

4946. b3406_maturation2
   b3406_def_cplx + H2O -> Def_mono_inact + b3406 [mitochondrion] + for

4947. b3406_fold_spon
   b3406 [mitochondrion] -> GreB_mono

4948. b3408_maturation1
   Def_mono + Map_mono + b3408 [aa] <-> b3408_def_map_cplx

4949. b3408_maturation2
   b3408_def_map_cplx + 2 H2O -> Def_mono_inact + Map_mono_inact + b3408 [mitochondrion] + for + met-L

4950. b3408_fold_spon
   b3408 [mitochondrion] -> FeoA_mono

4951. b3409_maturation1
   Def_mono + Map_mono + b3409 [aa] <-> b3409_def_map_cplx

4952. b3409_maturation2
   b3409_def_map_cplx + 2 H2O -> Def_mono_inact + Map_mono_inact + b3409 [mitochondrion] + for + met-L

4953. b3409_fold_spon
   b3409 [mitochondrion] -> FeoB_mono

4954. FeoB_export[p]
   FeoB_mono -> FeoB_mono [compartment p]

4955. FE2abcpp_FeoB[p]_A
   ATP C10H12N5O13P3 + H2O + fe2 [compartment p] + FeoB_mono [compartment p] -> FeoB_fe2[p]_cplx

4956. DM_FeoB_mono[p]
   FeoB_mono [compartment p] + DM_FeoB_mono[p]_ProtM_min_slack + 100000 DM_FeoB_mono[p]_ProtM_max_slack ->

4957. b3415_maturation1
   Def_mono + Map_mono + b3415 [aa] <-> b3415_def_map_cplx

4958. b3415_maturation2
   b3415_def_map_cplx + 2 H2O -> Def_mono_inact + Map_mono_inact + b3415 [mitochondrion] + for + met-L

4959. b3415_fold_spon
   b3415 [mitochondrion] -> GntT_mono

4960. GntT_export[p]
   GntT_mono -> GntT_mono [compartment p]

4961. GLCNt2rpp_GntT[p]_A
   glcn [compartment p] + H+ [compartment p] + GntT_mono [compartment p] -> GntT_glcn[p]_cplx

4962. GLCNt2rpp_GntT[p]_E
   H+ + glcn + GntT_mono [compartment p] -> GntT_glcn_cplx_R

4963. DM_GntT_mono[p]
   GntT_mono [compartment p] + DM_GntT_mono[p]_ProtM_min_slack + 100000 DM_GntT_mono[p]_ProtM_max_slack ->

4964. b3416_maturation1
   Def_mono + Map_mono + b3416 [aa] <-> b3416_def_map_cplx

4965. b3416_maturation2
   b3416_def_map_cplx + 2 H2O -> Def_mono_inact + Map_mono_inact + b3416 [mitochondrion] + for + met-L

4966. b3416_fold_spon
   b3416 [mitochondrion] -> MalQ_mono

4967. b3417_maturation1
   Def_mono + Map_mono + b3417 [aa] <-> b3417_def_map_cplx

4968. b3417_maturation2
   b3417_def_map_cplx + 2 H2O -> Def_mono_inact + Map_mono_inact + b3417 [mitochondrion] + for + met-L

4969. b3417_fold_GroEL/ES_1
   GroEL.(7)ADP.cisGroES + 7 ATP C10H12N5O13P3 + b3417 [mitochondrion] + transGroES_hepta -> 7 ADP C10H12N5O10P2 + b3417_m_GroEL.(7)ATP.transGroES + cisGroES_hepta

4970. b3423_maturation1
   Def_mono + b3423 [aa] <-> b3423_def_cplx

4971. b3423_maturation2
   b3423_def_cplx + H2O -> Def_mono_inact + b3423 [mitochondrion] + for

4972. b3423_fold_spon
   b3423 [mitochondrion] -> GlpR_mono

4973. b3424_maturation1
   Def_mono + b3424 [aa] <-> b3424_def_cplx

4974. b3424_maturation2
   b3424_def_cplx + H2O -> Def_mono_inact + b3424 [mitochondrion] + for

4975. b3424_fold_spon
   b3424 [mitochondrion] -> GlpG_mono

4976. b3425_maturation1
   Def_mono + Map_mono + b3425 [aa] <-> b3425_def_map_cplx

4977. b3425_maturation2
   b3425_def_map_cplx + 2 H2O -> Def_mono_inact + Map_mono_inact + b3425 [mitochondrion] + for + met-L

4978. b3425_fold_spon
   b3425 [mitochondrion] -> GlpE_mono

4979. b3426_maturation1
   Def_mono + b3426 [aa] <-> b3426_def_cplx

4980. b3426_maturation2
   b3426_def_cplx + H2O -> Def_mono_inact + b3426 [mitochondrion] + for

4981. b3426_fold_spon
   b3426 [mitochondrion] -> GlpD_mono

4982. b3428_maturation1
   Def_mono + Map_mono + b3428 [aa] <-> b3428_def_map_cplx

4983. b3428_maturation2
   b3428_def_map_cplx + 2 H2O -> Def_mono_inact + Map_mono_inact + b3428 [mitochondrion] + for + met-L

4984. b3428_fold_spon
   b3428 [mitochondrion] -> GlgP_mono

4985. b3429_maturation1
   Def_mono + b3429 [aa] <-> b3429_def_cplx

4986. b3429_maturation2
   b3429_def_cplx + H2O -> Def_mono_inact + b3429 [mitochondrion] + for

4987. b3429_fold_spon
   b3429 [mitochondrion] -> GlgA_mono

4988. b3430_maturation1
   Def_mono + Map_mono + b3430 [aa] <-> b3430_def_map_cplx

4989. b3430_maturation2
   b3430_def_map_cplx + 2 H2O -> Def_mono_inact + Map_mono_inact + b3430 [mitochondrion] + for + met-L

4990. b3430_fold_spon
   b3430 [mitochondrion] -> GlgC_mono

4991. b3431_maturation1
   Def_mono + Map_mono + b3431 [aa] <-> b3431_def_map_cplx

4992. b3431_maturation2
   b3431_def_map_cplx + 2 H2O -> Def_mono_inact + Map_mono_inact + b3431 [mitochondrion] + for + met-L

4993. b3431_fold_spon
   b3431 [mitochondrion] -> GlgX_mono

4994. b3432_maturation1
   Def_mono + Map_mono + b3432 [aa] <-> b3432_def_map_cplx

4995. b3432_maturation2
   b3432_def_map_cplx + 2 H2O -> Def_mono_inact + Map_mono_inact + b3432 [mitochondrion] + for + met-L

4996. b3432_fold_spon
   b3432 [mitochondrion] -> GlgB_mono

4997. b3433_maturation1
   Def_mono + b3433 [aa] <-> b3433_def_cplx

4998. b3433_maturation2
   b3433_def_cplx + H2O -> Def_mono_inact + b3433 [mitochondrion] + for

4999. b3433_fold_GroEL/ES_1
   GroEL.(7)ADP.cisGroES + 7 ATP C10H12N5O13P3 + b3433 [mitochondrion] + transGroES_hepta -> 7 ADP C10H12N5O10P2 + b3433_m_GroEL.(7)ATP.transGroES + cisGroES_hepta

5000. b3437_maturation1
   Def_mono + Map_mono + b3437 [aa] <-> b3437_def_map_cplx

5001. b3437_maturation2
   b3437_def_map_cplx + 2 H2O -> Def_mono_inact + Map_mono_inact + b3437 [mitochondrion] + for + met-L

5002. b3437_fold_spon
   b3437 [mitochondrion] -> GntK_mono

5003. b3438_maturation1
   Def_mono + Map_mono + b3438 [aa] <-> b3438_def_map_cplx

5004. b3438_maturation2
   b3438_def_map_cplx + 2 H2O -> Def_mono_inact + Map_mono_inact + b3438 [mitochondrion] + for + met-L

5005. b3438_fold_spon
   b3438 [mitochondrion] -> GntR_mono

5006. b3447_fold_spon
   b3447 [mitochondrion] -> Ggt_mono

5007. Ggt_export[p]
   Ggt_mono -> Ggt_mono [compartment p]

5008. GTHRDHpp_Ggt[p]_A
   Reduced glutathione [compartment p] + H2O [compartment p] + Ggt_mono [compartment p] -> Ggt_gthrd[p]_cplx

5009. DM_Ggt_mono[p]
   Ggt_mono [compartment p] + DM_Ggt_mono[p]_ProtM_min_slack + 100000 DM_Ggt_mono[p]_ProtM_max_slack ->

5010. b3447_maturation1
   Def_mono + Map_mono + b3447 [aa] <-> b3447_def_map_cplx

5011. b3449_maturation1
   Def_mono + Map_mono + b3449 [aa] <-> b3449_def_map_cplx

5012. b3449_maturation2
   b3449_def_map_cplx + 2 H2O -> Def_mono_inact + Map_mono_inact + b3449 [mitochondrion] + for + met-L

5013. b3449_fold_spon
   b3449 [mitochondrion] -> UgpQ_mono

5014. b3450_maturation1
   Def_mono + Map_mono + b3450 [aa] <-> b3450_def_map_cplx

5015. b3450_maturation2
   b3450_def_map_cplx + 2 H2O -> Def_mono_inact + Map_mono_inact + b3450 [mitochondrion] + for + met-L

5016. b3450_fold_spon
   b3450 [mitochondrion] -> UgpC_mono

5017. b3451_maturation1
   Def_mono + Map_mono + b3451 [aa] <-> b3451_def_map_cplx

5018. b3451_maturation2
   b3451_def_map_cplx + 2 H2O -> Def_mono_inact + Map_mono_inact + b3451 [mitochondrion] + for + met-L

5019. b3451_fold_spon
   b3451 [mitochondrion] -> UgpE_mono

5020. b3452_maturation1
   Def_mono + Map_mono + b3452 [aa] <-> b3452_def_map_cplx

5021. b3452_maturation2
   b3452_def_map_cplx + 2 H2O -> Def_mono_inact + Map_mono_inact + b3452 [mitochondrion] + for + met-L

5022. b3452_fold_spon
   b3452 [mitochondrion] -> UgpA_mono

5023. b3453_fold_spon
   b3453 [mitochondrion] -> UgpB_mono

5024. b3453_maturation1
   Def_mono + Map_mono + b3453 [aa] <-> b3453_def_map_cplx

5025. b3454_maturation1
   Def_mono + Map_mono + b3454 [aa] <-> b3454_def_map_cplx

5026. b3454_maturation2
   b3454_def_map_cplx + 2 H2O -> Def_mono_inact + Map_mono_inact + b3454 [mitochondrion] + for + met-L

5027. b3454_fold_spon
   b3454 [mitochondrion] -> LivF_mono

5028. b3455_maturation1
   Def_mono + Map_mono + b3455 [aa] <-> b3455_def_map_cplx

5029. b3455_maturation2
   b3455_def_map_cplx + 2 H2O -> Def_mono_inact + Map_mono_inact + b3455 [mitochondrion] + for + met-L

5030. b3455_fold_spon
   b3455 [mitochondrion] -> LivG_mono

5031. b3456_maturation1
   Def_mono + Map_mono + b3456 [aa] <-> b3456_def_map_cplx

5032. b3456_maturation2
   b3456_def_map_cplx + 2 H2O -> Def_mono_inact + Map_mono_inact + b3456 [mitochondrion] + for + met-L

5033. b3456_fold_spon
   b3456 [mitochondrion] -> LivM_mono

5034. b3457_maturation1
   Def_mono + Map_mono + b3457 [aa] <-> b3457_def_map_cplx

5035. b3457_maturation2
   b3457_def_map_cplx + 2 H2O -> Def_mono_inact + Map_mono_inact + b3457 [mitochondrion] + for + met-L

5036. b3457_fold_spon
   b3457 [mitochondrion] -> LivH_mono

5037. b3458_maturation1
   Def_mono + Map_mono + b3458 [aa] <-> b3458_def_map_cplx

5038. b3458_maturation2
   b3458_def_map_cplx + 2 H2O -> Def_mono_inact + Map_mono_inact + b3458 [mitochondrion] + for + met-L

5039. b3458_fold_spon
   b3458 [mitochondrion] -> LivK_mono

5040. b3460_fold_spon
   b3460 [mitochondrion] -> LivJ_mono

5041. b3460_maturation1
   Def_mono + Map_mono + b3460 [aa] <-> b3460_def_map_cplx

5042. b3461_maturation1
   Def_mono + Map_mono + b3461 [aa] <-> b3461_def_map_cplx

5043. b3461_maturation2
   b3461_def_map_cplx + 2 H2O -> Def_mono_inact + Map_mono_inact + b3461 [mitochondrion] + for + met-L

5044. b3461_fold_spon
   b3461 [mitochondrion] -> RpoH_mono

5045. b3469_maturation1
   Def_mono + Map_mono + b3469 [aa] <-> b3469_def_map_cplx

5046. b3469_maturation2
   b3469_def_map_cplx + 2 H2O -> Def_mono_inact + Map_mono_inact + b3469 [mitochondrion] + for + met-L

5047. b3469_fold_spon
   b3469 [mitochondrion] -> ZntA_mono

5048. b3470_maturation1
   Def_mono + Map_mono + b3470 [aa] <-> b3470_def_map_cplx

5049. b3470_maturation2
   b3470_def_map_cplx + 2 H2O -> Def_mono_inact + Map_mono_inact + b3470 [mitochondrion] + for + met-L

5050. b3470_fold_spon
   b3470 [mitochondrion] -> YhhP_mono

5051. b3475_maturation1
   Def_mono + Map_mono + b3475 [aa] <-> b3475_def_map_cplx

5052. b3475_maturation2
   b3475_def_map_cplx + 2 H2O -> Def_mono_inact + Map_mono_inact + b3475 [mitochondrion] + for + met-L

5053. b3475_fold_spon
   b3475 [mitochondrion] -> AcpT_mono

5054. b3476_fold_spon
   b3476 [mitochondrion] -> NikA_mono

5055. b3476_maturation1
   Def_mono + Map_mono + b3476 [aa] <-> b3476_def_map_cplx

5056. b3477_maturation1
   Def_mono + Map_mono + b3477 [aa] <-> b3477_def_map_cplx

5057. b3477_maturation2
   b3477_def_map_cplx + 2 H2O -> Def_mono_inact + Map_mono_inact + b3477 [mitochondrion] + for + met-L

5058. b3477_fold_spon
   b3477 [mitochondrion] -> NikB_mono

5059. b3478_maturation1
   Def_mono + Map_mono + b3478 [aa] <-> b3478_def_map_cplx

5060. b3478_maturation2
   b3478_def_map_cplx + 2 H2O -> Def_mono_inact + Map_mono_inact + b3478 [mitochondrion] + for + met-L

5061. b3478_fold_spon
   b3478 [mitochondrion] -> NikC_mono

5062. b3479_maturation1
   Def_mono + Map_mono + b3479 [aa] <-> b3479_def_map_cplx

5063. b3479_maturation2
   b3479_def_map_cplx + 2 H2O -> Def_mono_inact + Map_mono_inact + b3479 [mitochondrion] + for + met-L

5064. b3479_fold_spon
   b3479 [mitochondrion] -> NikD_mono

5065. b3480_maturation1
   Def_mono + Map_mono + b3480 [aa] <-> b3480_def_map_cplx

5066. b3480_maturation2
   b3480_def_map_cplx + 2 H2O -> Def_mono_inact + Map_mono_inact + b3480 [mitochondrion] + for + met-L

5067. b3480_fold_spon
   b3480 [mitochondrion] -> NikE_mono

5068. b3481_maturation1
   Def_mono + Map_mono + b3481 [aa] <-> b3481_def_map_cplx

5069. b3481_maturation2
   b3481_def_map_cplx + 2 H2O -> Def_mono_inact + Map_mono_inact + b3481 [mitochondrion] + for + met-L

5070. b3481_fold_GroEL/ES_1
   GroEL.(7)ADP.cisGroES + 7 ATP C10H12N5O13P3 + b3481 [mitochondrion] + transGroES_hepta -> 7 ADP C10H12N5O10P2 + b3481_m_GroEL.(7)ATP.transGroES + cisGroES_hepta

5071. b3481_fold_KJE_1
   DnaJ_dim + DnaK_mono.ATP + b3481 [mitochondrion] <-> b3481_m_DnaKJ_complex

5072. b3493_maturation1
   Def_mono + Map_mono + b3493 [aa] <-> b3493_def_map_cplx

5073. b3493_maturation2
   b3493_def_map_cplx + 2 H2O -> Def_mono_inact + Map_mono_inact + b3493 [mitochondrion] + for + met-L

5074. b3493_fold_spon
   b3493 [mitochondrion] -> PitA_mono

5075. PitA_export[p]
   PitA_mono -> PitA_mono [compartment p]

5076. PIt2rpp_PitA[p]_A
   H+ [compartment p] + Phosphate [compartment p] + PitA_mono [compartment p] -> PitA_pi[p]_cplx

5077. PIt2rpp_PitA[p]_E
   H+ + Phosphate + PitA_mono [compartment p] -> PitA_pi_cplx_R

5078. DM_PitA_mono[p]
   PitA_mono [compartment p] + DM_PitA_mono[p]_ProtM_min_slack + 100000 DM_PitA_mono[p]_ProtM_max_slack ->

5079. b3500_maturation1
   Def_mono + Map_mono + b3500 [aa] <-> b3500_def_map_cplx

5080. b3500_maturation2
   b3500_def_map_cplx + 2 H2O -> Def_mono_inact + Map_mono_inact + b3500 [mitochondrion] + for + met-L

5081. b3500_fold_spon
   b3500 [mitochondrion] -> Gor_mono

5082. b3501_maturation1
   Def_mono + Map_mono + b3501 [aa] <-> b3501_def_map_cplx

5083. b3501_maturation2
   b3501_def_map_cplx + 2 H2O -> Def_mono_inact + Map_mono_inact + b3501 [mitochondrion] + for + met-L

5084. b3501_fold_spon
   b3501 [mitochondrion] -> ArsR_mono

5085. b3502_maturation1
   Def_mono + Map_mono + b3502 [aa] <-> b3502_def_map_cplx

5086. b3502_maturation2
   b3502_def_map_cplx + 2 H2O -> Def_mono_inact + Map_mono_inact + b3502 [mitochondrion] + for + met-L

5087. b3502_fold_spon
   b3502 [mitochondrion] -> ArsB_mono

5088. b3503_maturation1
   Def_mono + Map_mono + b3503 [aa] <-> b3503_def_map_cplx

5089. b3503_maturation2
   b3503_def_map_cplx + 2 H2O -> Def_mono_inact + Map_mono_inact + b3503 [mitochondrion] + for + met-L

5090. b3503_fold_spon
   b3503 [mitochondrion] -> ArsC_mono

5091. b3516_maturation1
   Def_mono + Map_mono + b3516 [aa] <-> b3516_def_map_cplx

5092. b3516_maturation2
   b3516_def_map_cplx + 2 H2O -> Def_mono_inact + Map_mono_inact + b3516 [mitochondrion] + for + met-L

5093. b3516_fold_spon
   b3516 [mitochondrion] -> GadX_mono

5094. b3517_maturation1
   Def_mono + b3517 [aa] <-> b3517_def_cplx

5095. b3517_maturation2
   b3517_def_cplx + H2O -> Def_mono_inact + b3517 [mitochondrion] + for

5096. b3517_fold_GroEL/ES_1
   GroEL.(7)ADP.cisGroES + 7 ATP C10H12N5O13P3 + b3517 [mitochondrion] + transGroES_hepta -> 7 ADP C10H12N5O10P2 + b3517_m_GroEL.(7)ATP.transGroES + cisGroES_hepta

5097. b3517_fold_KJE_1
   DnaJ_dim + DnaK_mono.ATP + b3517 [mitochondrion] <-> b3517_m_DnaKJ_complex

5098. b3519_maturation1
   Def_mono + b3519 [aa] <-> b3519_def_cplx

5099. b3519_maturation2
   b3519_def_cplx + H2O -> Def_mono_inact + b3519 [mitochondrion] + for

5100. b3519_fold_spon
   b3519 [mitochondrion] -> TreF_mono

5101. b3526_maturation1
   Def_mono + Map_mono + b3526 [aa] <-> b3526_def_map_cplx

5102. b3526_maturation2
   b3526_def_map_cplx + 2 H2O -> Def_mono_inact + Map_mono_inact + b3526 [mitochondrion] + for + met-L

5103. b3526_fold_spon
   b3526 [mitochondrion] -> KdgK_mono

5104. b3528_maturation1
   Def_mono + Map_mono + b3528 [aa] <-> b3528_def_map_cplx

5105. b3528_maturation2
   b3528_def_map_cplx + 2 H2O -> Def_mono_inact + Map_mono_inact + b3528 [mitochondrion] + for + met-L

5106. b3528_fold_spon
   b3528 [mitochondrion] -> DctA_mono

5107. DctA_export[p]
   DctA_mono -> DctA_mono [compartment p]

5108. ASPt2_2pp_DctA[p]_A
   asp-L [compartment p] + 2 H+ [compartment p] + DctA_mono [compartment p] -> DctA_asp-L[p]_cplx

5109. FUMt2_2pp_DctA[p]_A
   fum [compartment p] + 2 H+ [compartment p] + DctA_mono [compartment p] -> DctA_fum[p]_cplx

5110. MALDt2_2pp_DctA[p]_A
   2 H+ [compartment p] + mal-D [compartment p] + DctA_mono [compartment p] -> DctA_mal-D[p]_cplx

5111. MALt2_2pp_DctA[p]_A
   2 H+ [compartment p] + mal-L [compartment p] + DctA_mono [compartment p] -> DctA_mal-L[p]_cplx

5112. OROTt2_2pp_DctA[p]_A
   2 H+ [compartment p] + orot [compartment p] + DctA_mono [compartment p] -> DctA_orot[p]_cplx

5113. SUCCt2_2pp_DctA[p]_A
   2 H+ [compartment p] + succ [compartment p] + DctA_mono [compartment p] -> DctA_succ[p]_cplx

5114. DM_DctA_mono[p]
   DctA_mono [compartment p] + DM_DctA_mono[p]_ProtM_min_slack + 100000 DM_DctA_mono[p]_ProtM_max_slack ->

5115. b3540_maturation1
   Def_mono + Map_mono + b3540 [aa] <-> b3540_def_map_cplx

5116. b3540_maturation2
   b3540_def_map_cplx + 2 H2O -> Def_mono_inact + Map_mono_inact + b3540 [mitochondrion] + for + met-L

5117. b3540_fold_spon
   b3540 [mitochondrion] -> DppF_mono

5118. b3541_maturation1
   Def_mono + Map_mono + b3541 [aa] <-> b3541_def_map_cplx

5119. b3541_maturation2
   b3541_def_map_cplx + 2 H2O -> Def_mono_inact + Map_mono_inact + b3541 [mitochondrion] + for + met-L

5120. b3541_fold_spon
   b3541 [mitochondrion] -> DppD_mono

5121. b3542_maturation1
   Def_mono + Map_mono + b3542 [aa] <-> b3542_def_map_cplx

5122. b3542_maturation2
   b3542_def_map_cplx + 2 H2O -> Def_mono_inact + Map_mono_inact + b3542 [mitochondrion] + for + met-L

5123. b3542_fold_spon
   b3542 [mitochondrion] -> DppC_mono

5124. b3543_maturation1
   Def_mono + Map_mono + b3543 [aa] <-> b3543_def_map_cplx

5125. b3543_maturation2
   b3543_def_map_cplx + 2 H2O -> Def_mono_inact + Map_mono_inact + b3543 [mitochondrion] + for + met-L

5126. b3543_fold_spon
   b3543 [mitochondrion] -> DppB_mono

5127. b3544_fold_spon
   b3544 [mitochondrion] -> DppA_mono

5128. b3544_maturation1
   Def_mono + Map_mono + b3544 [aa] <-> b3544_def_map_cplx

5129. b3546_maturation1
   Def_mono + Map_mono + b3546 [aa] <-> b3546_def_map_cplx

5130. b3546_maturation2
   b3546_def_map_cplx + 2 H2O -> Def_mono_inact + Map_mono_inact + b3546 [mitochondrion] + for + met-L

5131. b3546_fold_spon
   b3546 [mitochondrion] -> EptB_mono

5132. EptB_export[p]
   EptB_mono -> EptB_mono [compartment p]

5133. PETNT161pp_EptB[p]_A
   lipa [compartment p] + Phosphatidylethanolamine (dihexadec-9enoyl, n-C16:1) [compartment p] + EptB_mono [compartment p] -> EptB_lipa[p]_cplx

5134. PETNT181pp_EptB[p]_A
   lipa [compartment p] + Phosphatidylethanolamine (dioctadec-11-enoyl, n-C18:1) [compartment p] + EptB_mono [compartment p] -> EptB_lipa[p]_cplx_2

5135. DM_EptB_mono[p]
   EptB_mono [compartment p] + DM_EptB_mono[p]_ProtM_min_slack + 100000 DM_EptB_mono[p]_ProtM_max_slack ->

5136. b3551_maturation1
   Def_mono + Map_mono + b3551 [aa] <-> b3551_def_map_cplx

5137. b3551_maturation2
   b3551_def_map_cplx + 2 H2O -> Def_mono_inact + Map_mono_inact + b3551 [mitochondrion] + for + met-L

5138. b3551_fold_spon
   b3551 [mitochondrion] -> BisC_mono

5139. b3553_maturation1
   Def_mono + b3553 [aa] <-> b3553_def_cplx

5140. b3553_maturation2
   b3553_def_cplx + H2O -> Def_mono_inact + b3553 [mitochondrion] + for

5141. b3553_fold_spon
   b3553 [mitochondrion] -> TiaE_mono

5142. b3559_maturation1
   Def_mono + Map_mono + b3559 [aa] <-> b3559_def_map_cplx

5143. b3559_maturation2
   b3559_def_map_cplx + 2 H2O -> Def_mono_inact + Map_mono_inact + b3559 [mitochondrion] + for + met-L

5144. b3559_fold_spon
   b3559 [mitochondrion] -> GlyS_mono

5145. b3560_maturation1
   Def_mono + Map_mono + b3560 [aa] <-> b3560_def_map_cplx

5146. b3560_maturation2
   b3560_def_map_cplx + 2 H2O -> Def_mono_inact + Map_mono_inact + b3560 [mitochondrion] + for + met-L

5147. b3560_fold_spon
   b3560 [mitochondrion] -> GlyQ_mono

5148. b3564_maturation1
   Def_mono + Map_mono + b3564 [aa] <-> b3564_def_map_cplx

5149. b3564_maturation2
   b3564_def_map_cplx + 2 H2O -> Def_mono_inact + Map_mono_inact + b3564 [mitochondrion] + for + met-L

5150. b3564_fold_spon
   b3564 [mitochondrion] -> XylB_mono

5151. b3565_maturation1
   Def_mono + Map_mono + b3565 [aa] <-> b3565_def_map_cplx

5152. b3565_maturation2
   b3565_def_map_cplx + 2 H2O -> Def_mono_inact + Map_mono_inact + b3565 [mitochondrion] + for + met-L

5153. b3565_fold_GroEL/ES_1
   GroEL.(7)ADP.cisGroES + 7 ATP C10H12N5O13P3 + b3565 [mitochondrion] + transGroES_hepta -> 7 ADP C10H12N5O10P2 + b3565_m_GroEL.(7)ATP.transGroES + cisGroES_hepta

5154. b3566_fold_spon
   b3566 [mitochondrion] -> XylF_mono

5155. b3566_maturation1
   Def_mono + Map_mono + b3566 [aa] <-> b3566_def_map_cplx

5156. b3567_maturation1
   Def_mono + Map_mono + b3567 [aa] <-> b3567_def_map_cplx

5157. b3567_maturation2
   b3567_def_map_cplx + 2 H2O -> Def_mono_inact + Map_mono_inact + b3567 [mitochondrion] + for + met-L

5158. b3567_fold_spon
   b3567 [mitochondrion] -> XylG_mono

5159. b3568_maturation1
   Def_mono + Map_mono + b3568 [aa] <-> b3568_def_map_cplx

5160. b3568_maturation2
   b3568_def_map_cplx + 2 H2O -> Def_mono_inact + Map_mono_inact + b3568 [mitochondrion] + for + met-L

5161. b3568_fold_spon
   b3568 [mitochondrion] -> XylH_mono

5162. b3569_maturation1
   Def_mono + Map_mono + b3569 [aa] <-> b3569_def_map_cplx

5163. b3569_maturation2
   b3569_def_map_cplx + 2 H2O -> Def_mono_inact + Map_mono_inact + b3569 [mitochondrion] + for + met-L

5164. b3569_fold_spon
   b3569 [mitochondrion] -> XylR_mono

5165. b3571_fold_spon
   b3571 [mitochondrion] -> MalS_mono

5166. MalS_export[p]
   MalS_mono -> MalS_mono [compartment p]

5167. AAMYLpp_MalS[p]_A
   14glucan [compartment p] + MalS_mono [compartment p] -> MalS_14glucan[p]_cplx

5168. DM_MalS_mono[p]
   MalS_mono [compartment p] + DM_MalS_mono[p]_ProtM_min_slack + 100000 DM_MalS_mono[p]_ProtM_max_slack ->

5169. b3571_maturation1
   Def_mono + Map_mono + b3571 [aa] <-> b3571_def_map_cplx

5170. b3572_maturation1
   Def_mono + Map_mono + b3572 [aa] <-> b3572_def_map_cplx

5171. b3572_maturation2
   b3572_def_map_cplx + 2 H2O -> Def_mono_inact + Map_mono_inact + b3572 [mitochondrion] + for + met-L

5172. b3572_fold_GroEL/ES_1
   GroEL.(7)ADP.cisGroES + 7 ATP C10H12N5O13P3 + b3572 [mitochondrion] + transGroES_hepta -> 7 ADP C10H12N5O10P2 + b3572_m_GroEL.(7)ATP.transGroES + cisGroES_hepta

5173. b3572_fold_KJE_1
   DnaJ_dim + DnaK_mono.ATP + b3572 [mitochondrion] <-> b3572_m_DnaKJ_complex

5174. b3575_maturation1
   Def_mono + Map_mono + b3575 [aa] <-> b3575_def_map_cplx

5175. b3575_maturation2
   b3575_def_map_cplx + 2 H2O -> Def_mono_inact + Map_mono_inact + b3575 [mitochondrion] + for + met-L

5176. b3575_fold_spon
   b3575 [mitochondrion] -> YiaK_mono

5177. b3576_maturation1
   Def_mono + Map_mono + b3576 [aa] <-> b3576_def_map_cplx

5178. b3576_maturation2
   b3576_def_map_cplx + 2 H2O -> Def_mono_inact + Map_mono_inact + b3576 [mitochondrion] + for + met-L

5179. b3576_fold_spon
   b3576 [mitochondrion] -> YiaL_mono

5180. b3577_maturation1
   Def_mono + Map_mono + b3577 [aa] <-> b3577_def_map_cplx

5181. b3577_maturation2
   b3577_def_map_cplx + 2 H2O -> Def_mono_inact + Map_mono_inact + b3577 [mitochondrion] + for + met-L

5182. b3577_fold_spon
   b3577 [mitochondrion] -> YiaM_mono

5183. b3578_maturation1
   Def_mono + Map_mono + b3578 [aa] <-> b3578_def_map_cplx

5184. b3578_maturation2
   b3578_def_map_cplx + 2 H2O -> Def_mono_inact + Map_mono_inact + b3578 [mitochondrion] + for + met-L

5185. b3578_fold_spon
   b3578 [mitochondrion] -> YiaN_mono

5186. b3579_fold_spon
   b3579 [mitochondrion] -> YiaO_mono

5187. b3579_maturation1
   Def_mono + Map_mono + b3579 [aa] <-> b3579_def_map_cplx

5188. b3580_maturation1
   Def_mono + Map_mono + b3580 [aa] <-> b3580_def_map_cplx

5189. b3580_maturation2
   b3580_def_map_cplx + 2 H2O -> Def_mono_inact + Map_mono_inact + b3580 [mitochondrion] + for + met-L

5190. b3580_fold_spon
   b3580 [mitochondrion] -> LyxK_mono

5191. b3581_maturation1
   Def_mono + Map_mono + b3581 [aa] <-> b3581_def_map_cplx

5192. b3581_maturation2
   b3581_def_map_cplx + 2 H2O -> Def_mono_inact + Map_mono_inact + b3581 [mitochondrion] + for + met-L

5193. b3581_fold_spon
   b3581 [mitochondrion] -> SgbH_mono

5194. b3582_maturation1
   Def_mono + Map_mono + b3582 [aa] <-> b3582_def_map_cplx

5195. b3582_maturation2
   b3582_def_map_cplx + 2 H2O -> Def_mono_inact + Map_mono_inact + b3582 [mitochondrion] + for + met-L

5196. b3582_fold_spon
   b3582 [mitochondrion] -> SgbU_mono

5197. b3583_maturation1
   Def_mono + Map_mono + b3583 [aa] <-> b3583_def_map_cplx

5198. b3583_maturation2
   b3583_def_map_cplx + 2 H2O -> Def_mono_inact + Map_mono_inact + b3583 [mitochondrion] + for + met-L

5199. b3583_fold_spon
   b3583 [mitochondrion] -> SgbE_mono